Pathway: Methane metabolism - Rhodococcus sp. H-CA8f
KEGG pathway rhoh00680
Organism: Rhodococcus sp. H-CA8f (Prokaryotes > Bacteria > Actinomycetota > Rhodococcus)
Derived from the reference map by orthology, which does not show that the pathway is active here.
Only part of this genome's gene assignments is listed here.
Class: Metabolism > Energy metabolism

[Serine biosynthesis, glycerate-3P => serine (module M00020, complete in this genome)]
(1) 3-Phospho-D-glycerate => 3-Phosphonooxypyruvate. 3-Phospho-D-glycerate + NAD+ <=> 3-Phosphonooxypyruvate + NADH + H+ (R01513, EC 1.1.1.95). Catalysed by D-3-phosphoglycerate dehydrogenase / 2-oxoglutarate reductase: CPI83_17560.
(2) 3-Phosphonooxypyruvate => O-Phospho-L-serine. O-Phospho-L-serine + 2-Oxoglutarate <=> 3-Phosphonooxypyruvate + L-Glutamate (R04173, EC 2.6.1.52). Catalysed by phosphoserine aminotransferase: CPI83_07185.
(3) O-Phospho-L-serine => L-Serine. O-Phospho-L-serine + H2O <=> L-Serine + Orthophosphate (R00582, EC 3.1.3.3). Catalysed by phosphoserine phosphatase: serB (CPI83_17775).

[F420 biosynthesis, archaea (module M00378, partly present)]
(1) 5-Amino-6-(1-D-ribitylamino)uracil => 5-Amino-5-(4-hydroxybenzyl)-6-(D-ribitylimino)-5,6-dihydrouracil. 5-Amino-6-(1-D-ribitylamino)uracil + L-Tyrosine + S-Adenosyl-L-methionine <=> 5-Amino-5-(4-hydroxybenzyl)-6-(D-ribitylimino)-5,6-dihydrouracil + Iminoglycine + L-Methionine + 5'-Deoxyadenosine (R12161, EC 2.5.1.147). Catalysed by FO synthase: fbiC (CPI83_09345).
(2) 5-Amino-5-(4-hydroxybenzyl)-6-(D-ribitylimino)-5,6-dihydrouracil => 7,8-Didemethyl-8-hydroxy-5-deazariboflavin. 5-Amino-5-(4-hydroxybenzyl)-6-(D-ribitylimino)-5,6-dihydrouracil + S-Adenosyl-L-methionine <=> 7,8-Didemethyl-8-hydroxy-5-deazariboflavin + Ammonia + L-Methionine + 5'-Deoxyadenosine (R12162, EC 4.3.1.32). Catalysed by FO synthase: fbiC.
(3) New starting compound: (2S)-2-Phospholactate => (2S)-Lactyl-2-diphospho-5'-guanosine. (2S)-2-Phospholactate + GTP <=> (2S)-Lactyl-2-diphospho-5'-guanosine + Diphosphate (R09397, EC 2.7.7.68). Catalysed by 2-phospho-L-lactate/phosphoenolpyruvate guanylyltransferase: cofC (CPI83_17485).
(4) (2S)-Lactyl-2-diphospho-5'-guanosine + 7,8-Didemethyl-8-hydroxy-5-deazariboflavin => Coenzyme F420-0. 7,8-Didemethyl-8-hydroxy-5-deazariboflavin + (2S)-Lactyl-2-diphospho-5'-guanosine <=> Coenzyme F420-0 + GMP (R09398, EC 2.7.8.28). Catalysed by LPPG:FO 2-phospho-L-lactate transferase: CPI83_18540.
(5) Coenzyme F420-0 => Coenzyme F420-1. Coenzyme F420-0 + GTP + L-Glutamate <=> Coenzyme F420-1 + GDP + Orthophosphate (R09399, EC 6.3.2.31). Catalysed by dehydro coenzyme F420 reductase / coenzyme F420-0:L-glutamate ligase / coenzyme F420-1:gamma-L-glutamate ligase: CPI83_18545.
(6) Coenzyme F420-1 => Coenzyme F420. Coenzyme F420-1 + GTP + L-Glutamate <=> Coenzyme F420 + GDP + Orthophosphate (R09400, EC 6.3.2.34). Catalysed by dehydro coenzyme F420 reductase / coenzyme F420-0:L-glutamate ligase / coenzyme F420-1:gamma-L-glutamate ligase: CPI83_18545.

[Formaldehyde assimilation, ribulose monophosphate pathway (module M00345, partly present)]
(1) D-Ribulose 5-phosphate + Formaldehyde => D-arabino-Hex-3-ulose 6-phosphate. Reaction R05338.
(2) D-arabino-Hex-3-ulose 6-phosphate => D-Fructose 6-phosphate. Reaction R05339.
(3) D-Fructose 6-phosphate => D-Fructose 1,6-bisphosphate. ATP + D-Fructose 6-phosphate <=> ADP + D-Fructose 1,6-bisphosphate (R00756, EC 2.7.1.11). Catalysed by ATP-dependent phosphofructokinase / diphosphate-dependent phosphofructokinase: CPI83_17620.
(4) D-Fructose 1,6-bisphosphate <=> D-Glyceraldehyde 3-phosphate. D-Fructose 1,6-bisphosphate <=> Glycerone phosphate + D-Glyceraldehyde 3-phosphate (R01068, EC 4.1.2.13). Catalysed by fructose-bisphosphate aldolase, class II: CPI83_22120.

[Further reactions]
- Glycine => L-Serine. 5,10-Methylenetetrahydrofolate + Glycine + H2O <=> Tetrahydrofolate + L-Serine (R00945, EC 2.1.2.1). Catalysed by glycine hydroxymethyltransferase: CPI83_09015, CPI83_10620.
- 2-Phospho-D-glycerate <=> Phosphoenolpyruvate. 2-Phospho-D-glycerate <=> Phosphoenolpyruvate + H2O (R00658, EC 4.2.1.11). Catalysed by enolase 1/2/3: CPI83_08820.
- Phosphoenolpyruvate => Oxaloacetate. Orthophosphate + Oxaloacetate <=> H2O + Phosphoenolpyruvate + CO2 (R00345, EC 4.1.1.31). Catalysed by phosphoenolpyruvate carboxylase: CPI83_14895.
- Oxaloacetate => (S)-Malate. (S)-Malate + NAD+ <=> Oxaloacetate + NADH + H+ (R00342, EC 1.1.1.37). Catalysed by malate dehydrogenase: CPI83_15385.
- Acetate <=> Acetyl phosphate. ATP + Acetate <=> ADP + Acetyl phosphate (R00315, EC 2.7.2.1). Catalysed by acetate kinase: CPI83_21815.
- Acetyl phosphate <=> Acetyl-CoA. Acetyl-CoA + Orthophosphate <=> CoA + Acetyl phosphate (R00230, EC 2.3.1.8). Catalysed by phosphate acetyltransferase: CPI83_21820.
- Acetate <=> Acetyl-CoA. ATP + Acetate + CoA <=> AMP + Diphosphate + Acetyl-CoA (R00235, EC 6.2.1.1). Catalysed by acetyl-CoA synthetase: CPI83_01480, CPI83_17100, acs (CPI83_26420).
- (2R)-O-Phospho-3-sulfolactate => (2R)-3-Sulfolactate. (2R)-O-Phospho-3-sulfolactate + H2O <=> (2R)-3-Sulfolactate + Orthophosphate (R05789, EC 3.1.3.71). Catalysed by 2-phosphosulfolactate phosphatase: CPI83_01915.
- (2R)-3-Sulfolactate => 3-Sulfopyruvate. (2R)-3-Sulfolactate + NAD+ <=> 3-Sulfopyruvate + NADH + H+ (R07136, EC 1.1.1.37). Catalysed by malate dehydrogenase: CPI83_15385.
- D-Fructose 1,6-bisphosphate => D-Fructose 6-phosphate. D-Fructose 1,6-bisphosphate + H2O <=> D-Fructose 6-phosphate + Orthophosphate (R00762, EC 3.1.3.11). Catalysed by fructose-1,6-bisphosphatase II: glpX (CPI83_09075).
- L-Serine => 5,10-Methylenetetrahydromethanopterin. L-Serine + 5,6,7,8-Tetrahydromethanopterin <=> 5,10-Methylenetetrahydromethanopterin + Glycine + H2O (R09099, EC 2.1.2.1). Catalysed by glycine hydroxymethyltransferase: CPI83_09015, CPI83_10620.
- 2-Phospho-D-glycerate <=> 3-Phospho-D-glycerate (R01518, EC 5.4.2.11). Catalysed by 2,3-bisphosphoglycerate-dependent phosphoglycerate mutase: gpmA (CPI83_21080).
- Phosphoenolpyruvate => Enolpyruvoyl-2-diphospho-5'-guanosine. Phosphoenolpyruvate + GTP <=> Enolpyruvoyl-2-diphospho-5'-guanosine + Diphosphate (R12646, EC 2.7.7.105). Catalysed by 2-phospho-L-lactate/phosphoenolpyruvate guanylyltransferase: cofC.
- Enolpyruvoyl-2-diphospho-5'-guanosine + 7,8-Didemethyl-8-hydroxy-5-deazariboflavin => Dehydro coenzyme F420-0. Enolpyruvoyl-2-diphospho-5'-guanosine + 7,8-Didemethyl-8-hydroxy-5-deazariboflavin <=> GMP + Dehydro coenzyme F420-0 (R12648, EC 2.7.8.28). Catalysed by LPPG:FO 2-phospho-L-lactate transferase: CPI83_18540.
- Dehydro coenzyme F420-0 => Coenzyme F420-0. Coenzyme F420-0 + FMN <=> Dehydro coenzyme F420-0 + Reduced FMN (R12720, EC 1.3.8.17). Catalysed by dehydro coenzyme F420 reductase / coenzyme F420-0:L-glutamate ligase / coenzyme F420-1:gamma-L-glutamate ligase: CPI83_18545.
- Methylamine => Formaldehyde. Methylamine + H2O + 2 Amicyanin <=> Formaldehyde + Ammonia + 2 Reduced amicyanin + 2 H+ (R00606, EC 1.4.9.1). Catalysed by methylamine dehydrogenase light chain: CPI83_03470.
- Formaldehyde => Formate + Methanol. 2 Formaldehyde + H2O <=> Formate + Methanol (R00614, EC 1.2.98.1). Catalysed by formaldehyde dismutase / methanol dehydrogenase: mdo (CPI83_20285).
- S-(Hydroxymethyl)glutathione => S-Formylglutathione. S-(Hydroxymethyl)glutathione + NAD+ <=> S-Formylglutathione + NADH + H+ (R06983, EC 1.1.1.284). Catalysed by S-(hydroxymethyl)glutathione dehydrogenase / alcohol dehydrogenase: CPI83_03090, CPI83_11850.

[Modules complete in this genome]
- Serine biosynthesis, glycerate-3P => serine (M00020)
